Metabolic pathways - Burkholderia thailandensis H0587 (part 6 of 9)
KEGG pathway btz01100
Organism: Burkholderia thailandensis H0587 (Prokaryotes > Bacteria > Betaproteobacteria > Burkholderia)
Genes are placed on KEGG's reference pathway by orthology. The organism may not use every step.

## Further reactions
* 4-Methylthio-2-oxobutanoic acid <=> L-Methionine. 4-Methylthio-2-oxobutanoic acid + L-Glutamate <=> L-Methionine + 2-Oxoglutarate (R07396, EC 2.6.1.57). Catalysed by aromatic-amino-acid transaminase: tyrB, BTL_4786.
* Geranylgeranyl diphosphate <=> Prephytoene diphosphate. 2 Geranylgeranyl diphosphate <=> Diphosphate + Prephytoene diphosphate (R02065, EC 2.5.1.32). Catalysed by 15-cis-phytoene synthase: hpnD (BTL_1781).
* Prephytoene diphosphate <=> 15-cis-Phytoene. Prephytoene diphosphate <=> Diphosphate + 15-cis-Phytoene (R04218, EC 2.5.1.32). Catalysed by 15-cis-phytoene synthase: hpnD.
* trans-Anhydromevalonate 5-phosphate <=> Isopentenyl phosphate. trans-Anhydromevalonate 5-phosphate <=> Isopentenyl phosphate + CO2 (R12895, EC 4.1.1.126). Catalysed by flavin prenyltransferase: BTL_733.
* 5-Oxopentanoate <=> Glutarate. 5-Oxopentanoate + NAD+ + H2O <=> Glutarate + NADH + H+ (R02401, EC 1.2.1.20). Catalysed by succinate-semialdehyde dehydrogenase / glutarate-semialdehyde dehydrogenase: gabD.
* Glutarate <=> Glutaryl-CoA. Glutarate + Succinyl-CoA <=> Glutaryl-CoA + Succinate (R13035, EC 2.8.3.-). Catalysed by glutaryl-CoA transferase: BTL_2331.
* Glutaryl-CoA <=> Crotonoyl-CoA. Glutaryl-CoA + Electron-transferring flavoprotein <=> Crotonoyl-CoA + Reduced electron-transferring flavoprotein + CO2 (R02488, EC 1.3.8.6). Catalysed by glutaryl-CoA dehydrogenase: BTL_1082.
* Chorismate <=> Isochorismate (R01717, EC 5.4.4.2). Catalysed by salicylate biosynthesis isochorismate synthase: BTL_4603.
* L-Lysine <=> D-Lysine (R00460, EC 5.1.1.10). Catalysed by amino-acid racemase: BTL_3881.
* D-Lysine <=> 6-Amino-2-oxohexanoate (R13034). Catalysed by D-lysine oxidase: BTL_4610.
* Delta1-Piperideine-2-carboxylate <=> L-Pipecolate. L-Pipecolate + NADP+ <=> Delta1-Piperideine-2-carboxylate + NADPH + H+ (R02203, EC 1.5.1.1, 1.5.1.21). Catalysed by delta1-piperideine-2-carboxylate reductase: BTL_4827; 1-piperideine-2-carboxylate/1-pyrroline-2-carboxylate reductase [NAD(P)H]: BTL_4224.
* L-2-Aminoadipate 6-semialdehyde <=> L-2-Aminoadipate (R13037). Catalysed by L-aminoadipate-semialdehyde dehydrogenase: BTL_3687.
* L-2-Aminoadipate <=> 2-Oxoadipate. L-2-Aminoadipate + 2-Oxoglutarate <=> 2-Oxoadipate + L-Glutamate (R01939, EC 2.6.1.39). Catalysed by 2-aminoadipate transaminase: BTL_2689, BTL_3686.
* Hydroxypyruvate <=> D-Glycerate. D-Glycerate + NAD+ <=> Hydroxypyruvate + NADH + H+ (R01388, EC 1.1.1.81). Catalysed by glyoxylate/hydroxypyruvate/2-ketogluconate reductase: BTL_1393, ghrB (BTL_1973); glyoxylate/hydroxypyruvate reductase: BTL_58.
* D-Glycerate <=> 2-Phospho-D-glycerate. D-Glycerate + ATP <=> 2-Phospho-D-glycerate + ADP (R08572, EC 2.7.1.165). Catalysed by glycerate 2-kinase: BTL_1796, BTL_5316.
* 2-Phosphoglycolate <=> Glycolate. 2-Phosphoglycolate + H2O <=> Glycolate + Orthophosphate (R01334, EC 3.1.3.18). Catalysed by phosphoglycolate phosphatase: BTL_1402, BTL_3828, gph (BTL_759).
* Glycolate + Oxygen <=> Glyoxylate + Hydrogen peroxide (R00475, EC 1.1.3.15). Catalysed by glycolate dehydrogenase FAD-linked subunit: BTL_983; glycolate dehydrogenase FAD-binding subunit: BTL_982; glycolate dehydrogenase iron-sulfur subunit: BTL_981.
* Glyoxylate + L-Glutamate <=> 2-Oxoglutarate + Glycine. Glycine + 2-Oxoglutarate <=> Glyoxylate + L-Glutamate (R00372, EC 2.6.1.-). Catalysed by 2-aminoadipate transaminase: BTL_2689, BTL_3686.
* Glyoxylate <=> Glycine. L-Alanine + Glyoxylate <=> Pyruvate + Glycine (R00369, EC 2.6.1.-). Catalysed by 2-aminoadipate transaminase: BTL_2689, BTL_3686.
* Hydroxypyruvate <=> D-Glycerate. D-Glycerate + NADP+ <=> Hydroxypyruvate + NADPH + H+ (R01392, EC 1.1.1.79, 1.1.1.81). Catalysed by glyoxylate/hydroxypyruvate/2-ketogluconate reductase: BTL_1393, ghrB; glyoxylate/hydroxypyruvate reductase: BTL_58.
* alpha-D-Sedoheptulopyranose 7-phosphate <=> 2-epi-5-epi-Valiolone. alpha-D-Sedoheptulopyranose 7-phosphate <=> 2-epi-5-epi-Valiolone + Orthophosphate (R10937, EC 4.2.3.152). Catalysed by 2-epi-5-epi-valiolone synthase: BTL_4163.
* D-Ribulose 1-phosphate <=> Glycerone phosphate. D-Ribulose 1-phosphate <=> Glycerone phosphate + Glycolaldehyde (R12696, EC 4.1.2.17). Catalysed by L-fuculose-phosphate aldolase: BTL_2899.
* Demethylmenaquinol <=> Menaquinol. Demethylmenaquinol + S-Adenosyl-L-methionine <=> Menaquinol + S-Adenosyl-L-homocysteine (R09736, EC 2.1.1.163). Catalysed by demethylmenaquinone methyltransferase / 2-methoxy-6-polyprenyl-1,4-benzoquinol methylase: BTL_3146.
* Xylitol <=> D-Xylulose. Xylitol + NAD+ <=> D-Xylulose + NADH + H+ (R01896, EC 1.1.1.9). Catalysed by D-xylulose reductase: BTL_3904.
* D-Xylulose <=> D-Xylulose 5-phosphate. ATP + D-Xylulose <=> ADP + D-Xylulose 5-phosphate (R01639, EC 2.7.1.17). Catalysed by xylulokinase: xylB (BTL_2999), BTL_3020, xylB (BTL_3901), BTL_5426.
* trans-Cinnamate <=> cis-3-(3-Carboxyethenyl)-3,5-cyclohexadiene-1,2-diol. trans-Cinnamate + Oxygen + NADH + H+ <=> cis-3-(3-Carboxyethenyl)-3,5-cyclohexadiene-1,2-diol + NAD+ (R06783, EC 1.14.12.19). Catalysed by 3-phenylpropionate/trans-cinnamate dioxygenase ferredoxin reductase component: BTL_4258; 3-phenylpropionate/trans-cinnamate dioxygenase ferredoxin component: BTL_4270.
* trans-3-Hydroxycinnamate <=> trans-2,3-Dihydroxycinnamate. trans-3-Hydroxycinnamate + Oxygen + NADH + H+ <=> trans-2,3-Dihydroxycinnamate + H2O + NAD+ (R06787, EC 1.14.13.127). Catalysed by 3-(3-hydroxy-phenyl)propionate hydroxylase: BTL_1087.
* p-Tolualdehyde <=> Toluate. p-Tolualdehyde + NADP+ + H2O <=> Toluate + NADPH + H+ (R05289, EC 1.2.1.28). Catalysed by benzaldehyde dehydrogenase (NAD): BTL_2995.
* 2-Methylbenzaldehyde <=> o-Toluate. 2-Methylbenzaldehyde + NADP+ + H2O <=> o-Toluate + NADPH + H+ (R05663, EC 1.2.1.28). Catalysed by benzaldehyde dehydrogenase (NAD): BTL_2995.
* 3-Methylbenzaldehyde <=> m-Methylbenzoate. 3-Methylbenzaldehyde + NADP+ + H2O <=> m-Methylbenzoate + NADPH + H+ (R05664, EC 1.2.1.28). Catalysed by benzaldehyde dehydrogenase (NAD): BTL_2995.
* Tetracycline <=> Chlortetracycline. Tetracycline + FADH2 + Cl- + Oxygen + H+ <=> Chlortetracycline + FAD + 2 H2O (R11478, EC 1.14.19.49). Catalysed by tetracycline 7-halogenase / FADH2 O2-dependent halogenase: BTL_5468.
* 3,4-Dihydroxy-L-phenylalanine <=> 4,5-seco-Dopa. 3,4-Dihydroxy-L-phenylalanine + Oxygen <=> 4,5-seco-Dopa (R08836, EC 1.13.11.-). Catalysed by 4,5-DOPA dioxygenase extradiol: BTL_732.
* Coproporphyrin III <=> Fe-coproporphyrin III. Fe-coproporphyrin III + 2 H+ <=> Coproporphyrin III + Fe2+ (R11329, EC 4.99.1.9). Catalysed by protoporphyrin/coproporphyrin ferrochelatase: hemH.
* Pyruvate <=> L-Alanine. L-Alanine + 2-Oxoglutarate <=> Pyruvate + L-Glutamate (R00258, EC 2.6.1.2). Catalysed by alanine-synthesizing transaminase: BTL_1872.
* N-Acetyl-L-citrulline <=> L-Citrulline. N-Acetyl-L-citrulline + H2O <=> Acetate + L-Citrulline (R09107, EC 3.5.1.16). Catalysed by acetylornithine deacetylase: argE.
* Anthraniloyl-CoA <=> 2-Methylquinolin-4-ol. Anthraniloyl-CoA + 2 Malonyl-CoA <=> 2-Methylquinolin-4-ol + 3 CO2 + 3 CoA (R12049, EC 2.3.1.-). Catalysed by acyl carrier protein: acpP (BTL_1413), BTL_3636.
* Indoleglycerol phosphate <=> Indole. Indoleglycerol phosphate <=> Indole + D-Glyceraldehyde 3-phosphate (R02340, EC 4.2.1.20). Catalysed by tryptophan synthase alpha chain: trpA; tryptophan synthase beta chain: trpB.
* Acetate <=> Acetyl-CoA. ATP + Acetate + CoA <=> AMP + Diphosphate + Acetyl-CoA (R00235, EC 6.2.1.1). Catalysed by acetyl-CoA synthetase: BTL_2402, BTL_3714, BTL_4568, acs (BTL_4766).
* 5,10-Methylenetetrahydrofolate <=> 5-Methyltetrahydrofolate. 5-Methyltetrahydrofolate + NAD+ <=> 5,10-Methylenetetrahydrofolate + NADH + H+ (R07168, EC 1.5.1.54). Catalysed by methylenetetrahydrofolate reductase (NADH): metF (BTL_503).
* L-4-Hydroxyphenylglycine + L-Arginine + L-Serine <=> Nocardicin G. 5 ATP + 3 L-4-Hydroxyphenylglycine + L-Arginine + L-Serine + H2O <=> 5 AMP + 5 Diphosphate + Nocardicin G + L-4-Hydroxyphenylglycyl-L-arginine (R10880). Catalysed by MbtH protein: BTL_2106.
* 2-Dehydro-3-deoxy-D-gluconate <=> 2-Dehydro-3-deoxy-6-phospho-D-gluconate. ATP + 2-Dehydro-3-deoxy-D-gluconate <=> ADP + 2-Dehydro-3-deoxy-6-phospho-D-gluconate (R01541, EC 2.7.1.45). Catalysed by 2-dehydro-3-deoxygluconokinase: BTL_1935, BTL_1971.
* 5-Aminopentanal <=> 5-Aminopentanoate. 5-Aminopentanal + NAD+ + H2O <=> 5-Aminopentanoate + NADH + H+ (R12215, EC 1.2.1.19). Catalysed by aminobutyraldehyde dehydrogenase: prr (BTL_4847).
* Phosphoenolpyruvate <=> 3-Phosphonopyruvate (R00661, EC 5.4.2.9). Catalysed by phosphoenolpyruvate phosphomutase: aepX (BTL_4576), aepX (BTL_4676).
* 3-Phosphonopyruvate <=> Phosphonoacetaldehyde. 3-Phosphonopyruvate <=> Phosphonoacetaldehyde + CO2 (R04053, EC 4.1.1.82). Catalysed by phosphonopyruvate decarboxylase: aepY (BTL_4577), aepY (BTL_4677).
* Thiamin monophosphate <=> Thiamine. Thiamin monophosphate + H2O <=> Thiamine + Orthophosphate (R02135, EC 3.1.3.1, 3.1.3.100). Catalysed by alkaline phosphatase: BTL_24, BTL_25; ribosome biogenesis GTPase / thiamine phosphate phosphatase: rsgA (BTL_1362).
* 2-trans,6-trans-Farnesal <=> Farnesoic acid. 2-trans,6-trans-Farnesal + NAD+ + H2O <=> Farnesoic acid + NADH + H+ (R08146, EC 1.2.1.3). Catalysed by aldehyde dehydrogenase (NAD+): BTL_1946, BTL_2816.
* 3-Ureidopropionate <=> beta-Alanine. 3-Ureidopropionate + H2O <=> beta-Alanine + CO2 + Ammonia (R00905, EC 3.5.1.6). Catalysed by beta-ureidopropionase / N-carbamoyl-L-amino-acid hydrolase: BTL_4308.
* (R)-3-Ureidoisobutyrate <=> (R)-3-Amino-2-methylpropanoate. (R)-3-Ureidoisobutyrate + H2O <=> (R)-3-Amino-2-methylpropanoate + CO2 + Ammonia (R04666, EC 3.5.1.6). Catalysed by beta-ureidopropionase / N-carbamoyl-L-amino-acid hydrolase: BTL_4308.
* L-Threonine <=> 2-Oxobutanoate. L-Threonine <=> 2-Oxobutanoate + Ammonia (R00996, EC 4.3.1.19). Catalysed by threonine dehydratase: psdht, ilvA.
* (Gal)1 (GlcNAc)2 (S)1 <=> (Gal)1 (GlcNAc)1 (S)1. G13074 + H2O <=> G01391 + N-Acetyl-D-glucosamine (R07809, EC 3.2.1.52). Catalysed by hexosaminidase: chb (BTL_3274).
* (Gal)1 (GlcNAc)2 (S)2 <=> (Gal)1 (GlcNAc)1 (S)1. G13073 + H2O <=> G01391 + N-Acetyl-D-glucosamine 6-sulfate (R07810, EC 3.2.1.52). Catalysed by hexosaminidase: chb.
* S-Adenosyl-L-homocysteine <=> S-Ribosyl-L-homocysteine. S-Adenosyl-L-homocysteine + H2O <=> S-Ribosyl-L-homocysteine + Adenine (R00194, EC 3.2.2.9). Catalysed by adenosylhomocysteine nucleosidase: mtnN.
* 7,8-Dihydroneopterin 3'-triphosphate <=> 6-Pyruvoyltetrahydropterin. 7,8-Dihydroneopterin 3'-triphosphate <=> 6-Pyruvoyltetrahydropterin + Triphosphate (R04286, EC 4.2.3.12). Catalysed by 6-pyruvoyltetrahydropterin/6-carboxytetrahydropterin synthase: queD.
* L-Serine <=> O-Acetyl-L-serine. L-Serine + Acetyl-CoA <=> O-Acetyl-L-serine + CoA (R00586, EC 2.3.1.30). Catalysed by serine O-acetyltransferase: cysE (BTL_1621), BTL_5162.
* Ammonia <=> L-Glutamine. ATP + L-Glutamate + Ammonia <=> ADP + Orthophosphate + L-Glutamine (R00253, EC 6.3.1.2). Catalysed by glutamine synthetase: BTL_1520, glnA (BTL_1548), BTL_4713.
* (2R)-3-Sulfolactate <=> 3-Sulfopyruvate. (2R)-3-Sulfolactate + NAD+ <=> 3-Sulfopyruvate + NADH + H+ (R07136, EC 1.1.1.37). Catalysed by malate dehydrogenase: mdh.
* 3-Oxopropanoate <=> Acetyl-CoA. 3-Oxopropanoate + CoA + NAD+ <=> Acetyl-CoA + CO2 + NADH + H+ (R00705, EC 1.2.1.18, 1.2.1.27). Catalysed by malonate-semialdehyde dehydrogenase (acetylating) / methylmalonate-semialdehyde dehydrogenase: mmsA (BTL_381), mmsA (BTL_4419), mmsA (BTL_4567).
* 3-Oxopropanoate <=> Acetyl-CoA. 3-Oxopropanoate + CoA + NADP+ <=> Acetyl-CoA + CO2 + NADPH + H+ (R00706, EC 1.2.1.18). Catalysed by malonate-semialdehyde dehydrogenase (acetylating) / methylmalonate-semialdehyde dehydrogenase: mmsA.
* Reduced FMN <=> FMN. Reduced FMN + NAD+ <=> FMN + NADH + H+ (R05705, EC 1.5.1.36). Catalysed by flavin reductase (NADH): hpaC (BTL_5434).
* D-Altronate <=> 2-Dehydro-3-deoxy-D-gluconate. D-Altronate <=> 2-Dehydro-3-deoxy-D-gluconate + H2O (R01540, EC 4.2.1.7). Catalysed by altronate dehydratase large subunit: BTL_4366.
* 3-Aminopropanal <=> beta-Alanine. 3-Aminopropanal + NAD+ + H2O <=> beta-Alanine + NADH + H+ (R00904, EC 1.2.1.3). Catalysed by aldehyde dehydrogenase (NAD+): BTL_1946, BTL_2816.
* 8-Amino-7-(carboxyamino)nonanoate <=> Dethiobiotin. 8-Amino-7-(carboxyamino)nonanoate + ATP <=> Dethiobiotin + ADP + Orthophosphate (R12934, EC 6.3.3.3). Catalysed by dethiobiotin synthetase: bioD.
* L-Histidine <=> Hercynine. L-Histidine + 3 S-Adenosyl-L-methionine + H+ <=> Hercynine + 3 S-Adenosyl-L-homocysteine (R01169, EC 2.1.1.44). Catalysed by L-histidine Nalpha-methyltransferase: egtD (BTL_4476).
* 1D-myo-Inositol 3-phosphate <=> myo-Inositol. 1D-myo-Inositol 3-phosphate + H2O <=> myo-Inositol + Orthophosphate (R01187, EC 3.1.3.25). Catalysed by myo-inositol-1(or 4)-monophosphatase: BTL_1619.
* N4-Acetylaminobutanal <=> 4-Acetamidobutanoate. N4-Acetylaminobutanal + NAD+ + H2O <=> 4-Acetamidobutanoate + NADH + H+ (R05050, EC 1.2.1.3). Catalysed by aldehyde dehydrogenase (NAD+): BTL_1946, BTL_2816.
* L-Tyrosine <=> 3,4-Dihydroxy-L-phenylalanine. L-Tyrosine + Oxygen <=> 3,4-Dihydroxy-L-phenylalanine + H2O (R00731, EC 1.14.18.1). Catalysed by tyrosinase: melO (BTL_3442).
* (S)-Malate <=> Pyruvate + CO2. (S)-Malate + NADP+ <=> Pyruvate + CO2 + NADPH + H+ (R00216, EC 1.1.1.40). Catalysed by malate dehydrogenase (oxaloacetate-decarboxylating)(NADP+): BTL_539, BTL_884.
* 1-Acyl-sn-glycerol 3-phosphate <=> Phosphatidate. Phosphatidate + CoA <=> 1-Acyl-sn-glycerol 3-phosphate + Acyl-CoA (R02241, EC 2.3.1.51). Catalysed by 1-acyl-sn-glycerol-3-phosphate acyltransferase: BTL_1140, BTL_3118.
* (S)-1-Pyrroline-5-carboxylate <=> L-Proline. L-Proline + NAD+ <=> (S)-1-Pyrroline-5-carboxylate + NADH + H+ (R01248, EC 1.5.1.2). Catalysed by pyrroline-5-carboxylate reductase: proC.
* Prephenate <=> L-Arogenate. Oxaloacetate + L-Arogenate <=> L-Aspartate + Prephenate (R01731, EC 2.6.1.57). Catalysed by aromatic-amino-acid transaminase: tyrB, BTL_4786.
* Benzaldehyde <=> Benzoate. Benzaldehyde + NAD+ + H2O <=> Benzoate + NADH + H+ (R01419, EC 1.2.1.28). Catalysed by benzaldehyde dehydrogenase (NAD): BTL_2995.
* L-Ornithine <=> D-Ornithine (R00672, EC 5.1.1.10). Catalysed by amino-acid racemase: BTL_3881.
* L-Arogenate <=> L-Phenylalanine. L-Arogenate <=> L-Phenylalanine + H2O + CO2 (R00691, EC 4.2.1.51, 4.2.1.91). Catalysed by cyclohexadienyl dehydratase: pheC; chorismate mutase / prephenate dehydratase: pheA.
* Sphingosine 1-phosphate <=> Ethanolamine phosphate. Sphingosine 1-phosphate <=> Ethanolamine phosphate + Hexadecenal (R06516, EC 4.1.2.27). Catalysed by sphinganine-1-phosphate aldolase: BTL_5427, BTL_5429.
* Nitrate <=> Nitrite. Nitrate + Hydroquinone <=> Nitrite + Quinone + H2O (R09497, EC 1.7.5.1). Catalysed by nitrate reductase / nitrite oxidoreductase, alpha subunit: BTL_1559, BTL_3978; nitrate reductase / nitrite oxidoreductase, beta subunit: narH; nitrate reductase gamma subunit: narI.
* Thiosulfate <=> Tetrathionate. 2 Thiosulfate + 2 Ferricytochrome c <=> Tetrathionate + 2 Ferrocytochrome c (R00029, EC 1.8.2.2). Catalysed by thiosulfate dehydrogenase: BTL_3445.
* UDP-N-acetyl-alpha-D-glucosamine <=> UDP-N-acetyl-D-mannosamine (R00420, EC 5.1.3.14). Catalysed by UDP-N-acetylglucosamine 2-epimerase (non-hydrolysing): BTL_5459.
* Hexadecanoic acid <=> Palmitoyl-CoA. ATP + Hexadecanoic acid + CoA <=> AMP + Palmitoyl-CoA + Diphosphate (R01280, EC 6.2.1.3). Catalysed by long-chain-fatty-acid---CoA ligase: BTL_2205, BTL_2974, BTL_4562, BTL_4563, BTL_5402, BTL_777.
* Ubiquinone + NADH + H+ => Ubiquinol + NAD+. Ubiquinone + NADH + H+ + 4 H+ <=> Ubiquinol + NAD+ + 4 H+ (R11945, EC 7.1.1.2). Catalysed by NADH-quinone oxidoreductase subunit A: BTL_2577; NADH-quinone oxidoreductase subunit B: BTL_2576; NADH-quinone oxidoreductase subunit C: nuoC (BTL_2575); NADH-quinone oxidoreductase subunit D: nuoD (BTL_2574), subunit; NADH-quinone oxidoreductase subunit E: nuoE (BTL_2573); NADH-quinone oxidoreductase subunit F: nuoF (BTL_2572); NADH-quinone oxidoreductase subunit G: nuoG (BTL_2571); NADH-quinone oxidoreductase subunit H: BTL_2570; NADH-quinone oxidoreductase subunit I: BTL_2569; NADH-quinone oxidoreductase subunit J: BTL_2568; NADH-quinone oxidoreductase subunit K: BTL_2567; NADH-quinone oxidoreductase subunit L: BTL_2566; NADH-quinone oxidoreductase subunit M: BTL_2565; NADH-quinone oxidoreductase subunit N: BTL_2564.
* D-Ribose 5-phosphate <=> 5-Phospho-alpha-D-ribose 1-diphosphate. ATP + D-Ribose 5-phosphate <=> AMP + 5-Phospho-alpha-D-ribose 1-diphosphate (R01049, EC 2.7.6.1). Catalysed by ribose-phosphate pyrophosphokinase: prs (BTL_3251), prs (BTL_3705).
* 2-Oxoadipate <=> Glutaryl-CoA. 2-Oxoadipate + CoA + NAD+ <=> Glutaryl-CoA + CO2 + NADH + H+ (R01933, EC 1.2.1.-). Catalysed by dihydrolipoyl dehydrogenase: lpdA; 2-oxoglutarate dehydrogenase E2 component (dihydrolipoamide succinyltransferase): sucB.
* 3-Dehydroshikimate <=> 3,4-Dihydroxybenzoate. 3-Dehydroshikimate <=> 3,4-Dihydroxybenzoate + H2O (R01627, EC 4.2.1.118). Catalysed by 3-dehydroshikimate dehydratase: BTL_4815.
* Malonyl-[acyl-carrier protein] + Hexadecanoyl-[acp] <=> 3-Oxostearoyl-[acp]. Hexadecanoyl-[acp] + Malonyl-[acyl-carrier protein] <=> 3-Oxostearoyl-[acp] + Acyl-carrier protein + CO2 (R07762, EC 2.3.1.179). Catalysed by 3-oxoacyl-[acyl-carrier-protein] synthase II: fabF.
* 3-Oxostearoyl-[acp] <=> (3R)-3-Hydroxyoctadecanoyl-[acyl-carrier protein]. 3-Oxostearoyl-[acp] + NADPH + H+ <=> (3R)-3-Hydroxyoctadecanoyl-[acyl-carrier protein] + NADP+ (R07763, EC 1.1.1.100). Catalysed by 3-oxoacyl-[acyl-carrier protein] reductase: fabG, BTL_2623, BTL_2817, BTL_3879, BTL_4302, BTL_5437.
* (3R)-3-Hydroxyoctadecanoyl-[acyl-carrier protein] <=> (2E)-Octadecenoyl-[acp]. (3R)-3-Hydroxyoctadecanoyl-[acyl-carrier protein] <=> (2E)-Octadecenoyl-[acp] + H2O (R07764, EC 2.3.1.-, 4.2.1.-). Catalysed by 3-hydroxyacyl-[acyl-carrier-protein] dehydratase: fabZ.
* (2E)-Octadecenoyl-[acp] <=> Octadecanoyl-[acyl-carrier protein]. (2E)-Octadecenoyl-[acp] + NADH + H+ <=> Octadecanoyl-[acyl-carrier protein] + NAD+ (R07765, EC 1.3.1.9). Catalysed by enoyl-[acyl-carrier protein] reductase I: fabI, BTL_4459.
* Retinol <=> Retinal. Retinol + NAD+ <=> Retinal + NADH + H+ (R02124, EC 1.1.1.1). Catalysed by S-(hydroxymethyl)glutathione dehydrogenase / alcohol dehydrogenase: BTL_3018; alcohol dehydrogenase, propanol-preferring: BTL_5541, BTL_5570.
* CoA <=> Acyl-carrier protein. CoA + Apo-[acyl-carrier protein] <=> Adenosine 3',5'-bisphosphate + Acyl-carrier protein (R01625, EC 2.7.8.7, 2.7.8.-). Catalysed by holo-[acyl-carrier protein] synthase: acpS (BTL_1427); 4'-phosphopantetheinyl transferase: BTL_1511, BTL_4438, BTL_5048.
* Acetoacetyl-CoA <=> Acetoacetate. Succinyl-CoA + Acetoacetate <=> Succinate + Acetoacetyl-CoA (R00410, EC 2.8.3.5). Catalysed by 3-oxoacid CoA-transferase subunit A: BTL_2277; 3-oxoacid CoA-transferase subunit B: BTL_2276.
* Acetoacetyl-CoA <=> (S)-3-Hydroxybutanoyl-CoA. (S)-3-Hydroxybutanoyl-CoA + NADP+ <=> Acetoacetyl-CoA + NADPH + H+ (R01976, EC 1.1.1.157). Catalysed by 3-hydroxybutyryl-CoA dehydrogenase: BTL_5455.
* (S)-3-Hydroxybutanoyl-CoA <=> (R)-3-Hydroxybutanoyl-CoA (R03276, EC 5.1.2.3). Catalysed by 3-hydroxyacyl-CoA dehydrogenase / enoyl-CoA hydratase / 3-hydroxybutyryl-CoA epimerase: BTL_306.
* (R)-3-Hydroxybutanoyl-CoA <=> Poly-beta-hydroxybutyrate. n (R)-3-Hydroxybutanoyl-CoA <=> Poly-beta-hydroxybutyrate + n CoA (R04254, EC 2.3.1.304). Catalysed by poly[(R)-3-hydroxyalkanoate] polymerase subunit PhaC: phbC (BTL_1930), BTL_5531.
* Poly-beta-hydroxybutyrate <=> (R)-3-((R)-3-Hydroxybutanoyloxy)butanoate. Poly-beta-hydroxybutyrate + H2O <=> Poly[(R)-3-hydroxybutanoate]x + (R)-3-((R)-3-Hydroxybutanoyloxy)butanoate (R05118, EC 3.1.1.75). Catalysed by poly(3-hydroxybutyrate) depolymerase: BTL_2382, phaZ (BTL_2667).
* (R)-3-((R)-3-Hydroxybutanoyloxy)butanoate <=> (R)-3-Hydroxybutanoate. (R)-3-((R)-3-Hydroxybutanoyloxy)butanoate + H2O <=> 2 (R)-3-Hydroxybutanoate (R00048, EC 3.1.1.22). Catalysed by hydroxybutyrate-dimer hydrolase: phaZ2 (BTL_1113).
* Crotonoyl-CoA <=> Butanoyl-CoA. Butanoyl-CoA + NAD+ <=> Crotonoyl-CoA + NADH + H+ (R01171, EC 1.3.1.44). Catalysed by enoyl-[acyl-carrier protein] reductase / trans-2-enoyl-CoA reductase (NAD+): BTL_2341.
* 3-Oxopropanoate <=> beta-Alanine. L-Alanine + 3-Oxopropanoate <=> Pyruvate + beta-Alanine (R00907, EC 2.6.1.18). Catalysed by beta-alanine--pyruvate transaminase: BTL_1178, BTL_4420.
* 3-Oxopropanoate <=> beta-Alanine. beta-Alanine + 2-Oxoglutarate <=> 3-Oxopropanoate + L-Glutamate (R00908, EC 2.6.1.19). Catalysed by 4-aminobutyrate aminotransferase: gabT.
* Propanoyl-CoA <=> Propanoyl phosphate. Propanoyl-CoA + Orthophosphate <=> Propanoyl phosphate + CoA (R00921, EC 2.3.1.8). Catalysed by phosphate acetyltransferase: BTL_5530.
* Propanoyl-CoA <=> 2-Methylacetoacetyl-CoA. Propanoyl-CoA + Acetyl-CoA <=> CoA + 2-Methylacetoacetyl-CoA (R00927, EC 2.3.1.16). Catalysed by acetyl-CoA acyltransferase: BTL_1822, BTL_3133.
* Propanoyl-CoA <=> Enzyme N6-(S-propyldihydrolipoyl)lysine. Propanoyl-CoA + Enzyme N6-(dihydrolipoyl)lysine <=> CoA + Enzyme N6-(S-propyldihydrolipoyl)lysine (R10998, EC 2.3.1.168). Catalysed by 2-oxoisovalerate dehydrogenase E2 component (dihydrolipoyl transacylase): bkdB, BTL_5359.
* 2,5-Dichloro-4-oxohex-2-enedioate <=> 2,5-Dichloro-carboxymethylenebut-2-en-4-olide. 2,5-Dichloro-carboxymethylenebut-2-en-4-olide + H2O <=> 2,5-Dichloro-4-oxohex-2-enedioate (R06835, EC 3.1.1.45). Catalysed by carboxymethylenebutenolidase: BTL_505.
* L-Glutamate <=> L-Glutamine. L-Glutamine + H2O <=> L-Glutamate + Ammonia (R00256, EC 3.5.1.2, 6.3.5.5). Catalysed by glutaminase: glsA (BTL_4555); carbamoyl-phosphate synthase large subunit: carB; carbamoyl-phosphate synthase small subunit: carA.
* L-Glutamate <=> D-Glutamate (R00260, EC 5.1.1.3). Catalysed by glutamate racemase: murI (BTL_4771).
* 2-Oxoglutarate <=> L-Glutamate. 2 L-Glutamate + NADP+ <=> L-Glutamine + 2-Oxoglutarate + NADPH + H+ (R00114, EC 1.4.1.13). Catalysed by glutamate synthase (NADPH) large chain: BTL_634; glutamate synthase (NADPH) small chain: gltD.
* L-Glutamate <=> (S)-1-Pyrroline-5-carboxylate. (S)-1-Pyrroline-5-carboxylate + NAD+ + 2 H2O <=> L-Glutamate + NADH + H+ (R00707, EC 1.2.1.88). Catalysed by RHH-type transcriptional regulator, proline utilization regulon repressor / proline dehydrogenase / delta 1-pyrroline-5-carboxylate dehydrogenase: BTL_412.
* 2-Oxoglutarate <=> L-Glutamate. L-Glutamate + NAD+ + H2O <=> 2-Oxoglutarate + Ammonia + NADH + H+ (R00243, EC 1.4.1.3). Catalysed by glutamate dehydrogenase (NAD(P)+): BTL_918.
* Glyoxylate <=> 2-Hydroxy-3-oxopropanoate. 2 Glyoxylate <=> 2-Hydroxy-3-oxopropanoate + CO2 (R00013, EC 4.1.1.47). Catalysed by tartronate-semialdehyde synthase: gcl (BTL_1848).
* 2-Hydroxy-3-oxopropanoate <=> 2-Dehydro-3-deoxy-D-glucarate. 2-Hydroxy-3-oxopropanoate + Pyruvate <=> 2-Dehydro-3-deoxy-D-glucarate (R03277, EC 4.1.2.20). Catalysed by 2-dehydro-3-deoxyglucarate aldolase: BTL_234.
* Glyoxylate <=> Glycolate. Glycolate + NADP+ <=> Glyoxylate + NADPH + H+ (R00465, EC 1.1.1.79). Catalysed by glyoxylate/hydroxypyruvate/2-ketogluconate reductase: BTL_1393, ghrB; glyoxylate/hydroxypyruvate reductase: BTL_58.
* L-erythro-4-Hydroxyglutamate <=> L-1-Pyrroline-3-hydroxy-5-carboxylate. L-1-Pyrroline-3-hydroxy-5-carboxylate + NAD+ + 2 H2O <=> L-erythro-4-Hydroxyglutamate + NADH + H+ (R04444, EC 1.2.1.88). Catalysed by RHH-type transcriptional regulator, proline utilization regulon repressor / proline dehydrogenase / delta 1-pyrroline-5-carboxylate dehydrogenase: BTL_412.
* L-erythro-4-Hydroxyglutamate <=> L-1-Pyrroline-3-hydroxy-5-carboxylate. L-1-Pyrroline-3-hydroxy-5-carboxylate + NADP+ + 2 H2O <=> L-erythro-4-Hydroxyglutamate + NADPH + H+ (R04445, EC 1.2.1.88). Catalysed by RHH-type transcriptional regulator, proline utilization regulon repressor / proline dehydrogenase / delta 1-pyrroline-5-carboxylate dehydrogenase: BTL_412.
* L-erythro-4-Hydroxyglutamate <=> L-4-Hydroxyglutamate semialdehyde. L-erythro-4-Hydroxyglutamate + NADH + H+ <=> L-4-Hydroxyglutamate semialdehyde + NAD+ + H2O (R05051, EC 1.2.1.88). Catalysed by RHH-type transcriptional regulator, proline utilization regulon repressor / proline dehydrogenase / delta 1-pyrroline-5-carboxylate dehydrogenase: BTL_412.
* (4R)-4-Hydroxy-2-oxoglutarate <=> L-erythro-4-Hydroxyglutamate. D-Aspartate + (4R)-4-Hydroxy-2-oxoglutarate <=> Oxaloacetate + L-erythro-4-Hydroxyglutamate (R05053, EC 2.6.1.21). Catalysed by D-alanine transaminase: BTL_3344.
* Glyoxylate <=> Glycolate. Glycolate + Acceptor <=> Glyoxylate + Reduced acceptor (R00476, EC 1.1.99.14). Catalysed by glycolate dehydrogenase FAD-linked subunit: BTL_983; glycolate dehydrogenase FAD-binding subunit: BTL_982; glycolate dehydrogenase iron-sulfur subunit: BTL_981.
* Pyridoxine <=> Pyridoxine phosphate. ATP + Pyridoxine <=> ADP + Pyridoxine phosphate (R01909, EC 2.7.1.35). Catalysed by pyridoxine kinase: BTL_1454.
* Pyridoxine <=> Pyridoxine phosphate. Pyridoxine + Orthophosphate <=> Pyridoxine phosphate + H2O (R01911, EC 3.1.3.74). Catalysed by sugar-phosphatase / pyridoxal phosphatase: yigL (BTL_475).
* Hydroxypyruvate <=> 2-Hydroxy-3-oxopropanoate (R01394, EC 5.3.1.22). Catalysed by hydroxypyruvate isomerase: hyi (BTL_1847).
* Glycine <=> L-2-Amino-3-oxobutanoic acid. Acetyl-CoA + Glycine <=> CoA + L-2-Amino-3-oxobutanoic acid (R00371, EC 2.3.1.29). Catalysed by glycine C-acetyltransferase: kbl (BTL_5126).
* Glycine <=> L-Threonine. L-Threonine <=> Glycine + Acetaldehyde (R00751, EC 4.1.2.48). Catalysed by threonine aldolase: BTL_4898.
* L-Threonine <=> L-2-Amino-3-oxobutanoic acid. L-Threonine + NAD+ <=> L-2-Amino-3-oxobutanoic acid + NADH + H+ (R01465, EC 1.1.1.103). Catalysed by threonine 3-dehydrogenase: tdh (BTL_5127).
* Ammonia <=> Carbamoyl phosphate. ATP + Ammonia + HCO3- <=> ADP + Carbamoyl phosphate + H2O (R00150, EC 2.7.2.2). Catalysed by carbamate kinase: arcC (BTL_2065).
* Pyruvate <=> (S)-Lactate. (S)-Lactate + 2 Ferricytochrome c <=> Pyruvate + 2 Ferrocytochrome c + 2 H+ (R00196, EC 1.1.2.3). Catalysed by L-lactate dehydrogenase (cytochrome): BTL_3603, BTL_5697.
* Acetate <=> Acetyl adenylate. ATP + Acetate <=> Diphosphate + Acetyl adenylate (R00316, EC 6.2.1.1). Catalysed by acetyl-CoA synthetase: BTL_2402, BTL_3714, BTL_4568, acs.
* Acetyl adenylate <=> Acetyl-CoA. Acetyl adenylate + CoA <=> AMP + Acetyl-CoA (R00236, EC 6.2.1.1). Catalysed by acetyl-CoA synthetase: BTL_2402, BTL_3714, BTL_4568, acs.
* Acetaldehyde <=> Acetate. Acetaldehyde + NAD+ + H2O <=> Acetate + NADH + H+ (R00710, EC 1.2.1.3). Catalysed by aldehyde dehydrogenase (NAD+): BTL_1946, BTL_2816.
* Acetaldehyde <=> Acetate. Acetaldehyde + NADP+ + H2O <=> Acetate + NADPH + H+ (R00711, EC 1.2.1.-). Catalysed by aldehyde dehydrogenase: acoD (BTL_433).
* Phosphonoacetaldehyde <=> Phosphonoacetate. Phosphonoacetaldehyde + NAD+ + H2O <=> Phosphonoacetate + NADH + H+ (R04251, EC 1.2.1.-). Catalysed by phosphonoacetaldehyde dehydrogenase: phnY (BTL_4579), phnY (BTL_4805).
* Phosphonoacetate <=> Acetate. Phosphonoacetate + H2O <=> Acetate + Orthophosphate (R00318, EC 3.11.1.2). Catalysed by phosphonoacetate hydrolase: phnA (BTL_4806).
* Pyruvate <=> (R)-Lactate. (R)-Lactate + 2 Ferricytochrome c <=> Pyruvate + 2 Ferrocytochrome c + 2 H+ (R00197, EC 1.1.2.4). Catalysed by D-lactate dehydrogenase (cytochrome): BTL_984.
* Acetyl phosphate <=> Acetate. Acetyl phosphate + H2O <=> Acetate + Orthophosphate (R00317, EC 3.6.1.7). Catalysed by acylphosphatase: acyP (BTL_4994).
* Pyruvate <=> Acetyl-CoA. Pyruvate + CoA + NAD+ <=> Acetyl-CoA + CO2 + NADH + H+ (R00209, EC 1.2.1.104). Catalysed by pyruvate dehydrogenase E1 component subunit alpha: pdhA (BTL_3715); pyruvate dehydrogenase E1 component: aceE (BTL_1569), aceE (BTL_3461); dihydrolipoyl dehydrogenase: lpdA; pyruvate dehydrogenase E2 component (dihydrolipoyllysine-residue acetyltransferase): aceF (BTL_1570), BTL_3717.
* Pyruvate <=> (R)-Lactate. (R)-Lactate + NAD+ <=> Pyruvate + NADH + H+ (R00704, EC 1.1.1.28). Catalysed by D-lactate dehydrogenase: BTL_1095.
* Pyruvate <=> L-Cysteine. L-Cysteine + H2O <=> Hydrogen sulfide + Pyruvate + Ammonia (R00782, EC 4.4.1.13). Catalysed by cysteine-S-conjugate beta-lyase: metC.
* L-Cystine <=> Thiocysteine. L-Cystine + H2O <=> Pyruvate + Ammonia + Thiocysteine (R02408, EC 4.4.1.13). Catalysed by cysteine-S-conjugate beta-lyase: metC.
* Pyruvate <=> D-Alanine. D-Alanine + 2-Oxoglutarate <=> Pyruvate + D-Glutamate (R01148, EC 2.6.1.21). Catalysed by D-alanine transaminase: BTL_3344.
* D-Alanine <=> D-Alanyl-D-alanine. ATP + 2 D-Alanine <=> ADP + Orthophosphate + D-Alanyl-D-alanine (R01150, EC 6.3.2.4). Catalysed by D-alanine-D-alanine ligase: BTL_792.
* Pyruvate <=> D-Alanine. D-Amino acid + Pyruvate <=> 2-Oxo acid + D-Alanine (R01344, EC 2.6.1.21). Catalysed by D-alanine transaminase: BTL_3344.
* Pyruvate <=> Mercaptopyruvate. Mercaptopyruvate + Thioredoxin <=> Hydrogen sulfide + Pyruvate + Thioredoxin disulfide (R03105, EC 2.8.1.2). Catalysed by thiosulfate/3-mercaptopyruvate sulfurtransferase: BTL_3369.
* L-Cysteine <=> D-Cysteine (R00903, EC 5.1.1.10). Catalysed by amino-acid racemase: BTL_3881.
* L-Cysteine + [Enzyme]-cysteine <=> [Enzyme]-S-sulfanylcysteine. [Enzyme]-cysteine + L-Cysteine <=> [Enzyme]-S-sulfanylcysteine + L-Alanine (R07460, EC 2.8.1.7). Catalysed by cysteine desulfurase: iscS (BTL_1580).
* Phosphoenolpyruvate <=> Pyruvate. Nucleoside triphosphate + Pyruvate <=> NDP + Phosphoenolpyruvate (R02320, EC 2.7.1.40). Catalysed by pyruvate kinase: pyk.
* Oxaloacetate <=> L-Aspartate. L-Aspartate + H2O + Oxygen <=> Oxaloacetate + Ammonia + Hydrogen peroxide (R00357, EC 1.4.3.16). Catalysed by L-aspartate oxidase: nadB.
* 2-Oxoglutarate <=> Succinyl-CoA. 2-Oxoglutarate + CoA + NAD+ <=> Succinyl-CoA + CO2 + NADH + H+ (R08549, EC 1.2.1.105). Catalysed by 2-oxoglutarate dehydrogenase E1 component: sucA; dihydrolipoyl dehydrogenase: lpdA; 2-oxoglutarate dehydrogenase E2 component (dihydrolipoamide succinyltransferase): sucB.
* D-Glutamate <=> D-Glutamine. D-Glutamine + H2O <=> D-Glutamate + Ammonia (R01579, EC 3.5.1.2). Catalysed by glutaminase: glsA.
* L-Glutamine <=> D-Glutamine (R00579, EC 5.1.1.10). Catalysed by amino-acid racemase: BTL_3881.
* trans,trans-Farnesyl diphosphate <=> Squalene. 2 trans,trans-Farnesyl diphosphate + NADPH + H+ <=> Squalene + 2 Diphosphate + NADP+ (R06223, EC 2.5.1.21). Catalysed by farnesyl-diphosphate farnesyltransferase: BTL_4908.
* Long-chain acyl-[acyl-carrier protein] <=> 5'-Methylthioadenosine. Acyl-[acyl-carrier protein] + S-Adenosyl-L-methionine <=> Acyl-carrier protein + 5'-Methylthioadenosine + N-Acyl-L-homoserine lactone (R08940, EC 2.3.1.184). Catalysed by acyl homoserine lactone synthase: BTL_3957, BTL_4279; acyl homoserine lactone synthase: BTL_3594.
* Succinate semialdehyde <=> 2,4-Dihydroxyhept-2-enedioate. Succinate semialdehyde + Pyruvate <=> 2,4-Dihydroxyhept-2-enedioate (R01647, EC 4.1.2.52). Catalysed by 4-hydroxy-2-oxoheptanedioate aldolase: hpaI (BTL_4491).
